Beta-alanine metabolism in Streptococcus agalactiae LMG 15092
Subsystem of AGORA2 Streptococcus agalactiae LMG 15092, a genome-scale metabolic model of Streptococcus agalactiae LMG 15092, version 2.01. It holds 5 reactions and 10 genes.

1. Aminobutyraldehyde Dehydrogenase (ABUTD), EC 1.2.1.-, 1.2.1.19, 1.2.1.3
   4-Aminobutanal + H2O + NAD+ → 4-Aminobutanoate + 2 H+ + NADH  (cytosol)
   Genes: SAG0088_RS117760 or WP_000542446.1

2. beta-Alanyl-CoA cmmonia-lyase (BACOAAL)
   beta-Alanyl-CoA ⇌ H+ + Ammonium + acryloyl-CoA(4-)  (cytosol)
   Genes: SAG0088_RS117505 or WP_000164584.1

3. beta-Alanyl-N(pai)-methyl-L-histidine hydrolase (BAMHH)
   Anserine + H2O ⇌ 3-Methylhistidine + beta-alanine  (cytosol)
   Genes: SAG0088_RS116505

4. N-(D-1-carboxyethyl)-beta-alanine:NAD+ oxidoreductase(beta-alanine-forming) (CEBALAOR)
   beta-Alanopine + H2O + NAD+ ⇌ beta-alanine + H+ + NADH + Pyruvate  (cytosol)
   Genes: WP_000358401.1 or SAG0088_RS113895 or QOR44_RS06445 [WP_000166043.1]

5. N-Acetyl-beta-alanine amidohydrolase (NABALAAH)
   H2O + N-Acetyl-beta-alanine ⇌ Acetate + beta-alanine  (cytosol)
   Genes: SAG0088_RS119985 or nagA [WP_000170470.1]